KBase model GCF_000018605.1: Fatty Acid Degradation
Organism: Petrotoga mobilis SJ95
3 reactions and 1 gene.
The model file names no subsystems; reactions are grouped by the subsystem or pathway that their identifiers have in BiGG, VMH, KEGG or MetaCyc, so a group may be only a fragment of its pathway.

- 2 Acetyl-CoA ⇌ CoA + Acetoacetyl-CoA in the cytosol. Acetyl-CoA:acetyl-CoA C-acetyltransferase (EC 2.3.1.9), encoded by PMOB_RS02645 or PMOB_RS02645.
- 8 NADH + 9 Acetyl-CoA + 7 H2O2 + 9 H+ → 8 H2O + 8 NAD + 7 O2 + 8 CoA + Octadecenoyl-CoA in the cytosol. Fatty acid oxidation (double bond on odd num. carbon), peroxisomal, no gene assigned.
- 6 NADH + 7 Acetyl-CoA + 5 H2O2 + 7 H+ → 6 H2O + 6 NAD + 5 O2 + 6 CoA + Tetradecenoyl-CoA in the cytosol. Fatty acid oxidation (double bond on odd num. carbon), peroxisomal, no gene assigned.